# Nitrogen cycle - Vibrio anguillarum M3
KEGG pathway lag01310
Organism: Vibrio anguillarum M3 (Prokaryotes > Bacteria > other Gammaproteobacteria > Vibrio)
Projected from a reference pathway through KEGG orthologs, so not all of it need apply to this organism.
Only part of this genome's gene assignments is listed here.
Class: Pathway map

This map is essentially the same as map00910 Nitrogen metabolism, but an emphasis here is how chemical compounds are transformed as a biogeochemical cycle and how different microorganisms are involved in specific transformation processes represented by KEGG module M numbers. They include: nitrogen fixation of converting atmospheric nitrogen to ammonia by diazotrophs, such as Rhizobium and Klebsiella, nitrification or oxidation of ammonia to nitrite and nitrate by denitrifying bacteria, such as Nitrosospira, denitrification or reduction of nitrate ultimately to molecular nitrogen by denitrifying bacteria, such as Pseudomonas, dissimilatory nitrate reduction from nitrate to ammonia by many bacteria including Enterobacteria, and annamox or anaerobic ammonium oxidation for conversion of nitrite and ammonium ion directly to molecular nitrogen by certain Planctomycetota. In the nitrogen cycle, eukaryotes are involved only in the energy-consuming assimilatory nitrate reduction. More details of organism groups responsible for each transformation step can be viewed from Taxonomy mapping.

Reactions:
  Nitrite => Ammonia. Ammonia + 3 NAD+ + 2 H2O <=> Nitrite + 3 NADH + 3 H+ (R00787, EC 1.7.1.15). Catalysed by nitrite reductase (NADH) small subunit: nirD (N175_15430).

Modules complete in this genome:
  Dissimilatory nitrate reduction, nitrate => ammonia (M00530)
